Pathway: Butanoate metabolism - Campylobacter fetus subsp. testudinum 03-427
KEGG pathway camp00650
Organism: Campylobacter fetus subsp. testudinum 03-427 (Prokaryotes > Bacteria > Campylobacterota > Campylobacter)
Genes are placed on KEGG's reference pathway by orthology. The organism may not use every step.
Class: Metabolism > Carbohydrate metabolism

Reactions:
- Succinate semialdehyde => Succinate. Succinate semialdehyde + NAD+ + H2O <=> Succinate + NADH + H+ (R00713, EC 1.2.1.16). Catalysed by succinate-semialdehyde dehydrogenase / glutarate-semialdehyde dehydrogenase: gabD (CFT03427_0910).
- Succinate semialdehyde => Succinate. Succinate semialdehyde + NADP+ + H2O <=> Succinate + NADPH + H+ (R00714, EC 1.2.1.16, 1.2.1.79). Catalysed by succinate-semialdehyde dehydrogenase / glutarate-semialdehyde dehydrogenase: gabD.
- Succinate <=> Fumarate. Quinone + Succinate <=> Hydroquinone + Fumarate (R02164, EC 1.3.5.1). Catalysed by succinate dehydrogenase flavoprotein subunit: frdA (CFT03427_0424); succinate dehydrogenase iron-sulfur subunit: frdB (CFT03427_0423); succinate dehydrogenase subunit C: frdC (CFT03427_0425).
- Pyruvate => (S)-2-Acetolactate. (S)-2-Acetolactate + CO2 <=> 2 Pyruvate (R00226, EC 2.2.1.6). Catalysed by acetolactate synthase I/II/III large subunit: ilvI (CFT03427_0810); acetolactate synthase I/III small subunit: ilvH (CFT03427_0811).
- Pyruvate => Acetyl-CoA. 2 Reduced ferredoxin + Acetyl-CoA + CO2 + 2 H+ <=> 2 Oxidized ferredoxin + Pyruvate + CoA (R01196, EC 1.2.7.1, 1.2.7.11). Catalysed by 2-oxoglutarate/2-oxoacid ferredoxin oxidoreductase subunit alpha: oorA (CFT03427_0901); 2-oxoglutarate/2-oxoacid ferredoxin oxidoreductase subunit beta: oorB (CFT03427_0900); pyruvate-ferredoxin/flavodoxin oxidoreductase: por (CFT03427_0401).
